reconC (gabrielatof/MCF7-Fn-MetabolicModel): Glycolysis/gluconeogenesis
Organism: Homo sapiens
13 reactions and 33 genes.

1. enolase (ENO), EC 4.2.1.11
   2-phosphonato-D-glycerate(3-) <-> water + phosphoenolpyruvate  (cytoplasm)
   Genes: ENO1 or ENO3 or ENO3 or ENO2
   Evidence: PMID 5939, 6626557

2. pyruvate kinase (PYK), EC 2.7.1.40
   ADP(3-) + proton + phosphoenolpyruvate -> ATP(4-) + pyruvate  (cytoplasm)
   Genes: PKM or PKLR or PKM or PKLR or PKM

3. phosphofructokinase (PFK), EC 2.7.1.11
   ATP(4-) + D-fructose 6-phosphate(2-) -> ADP(3-) + proton + keto-D-fructose 1,6-bisphosphate  (cytoplasm)
   Genes: PFKP or PFKL or (PFKP and PFKL) or (PFKP and PFKM) or PFKM or (PFKP and PFKL) or PFKL or (PFKL and PFKM) or (PFKM and PFKL)

4. phosphoglycerate kinase (PGK), EC 2.7.2.3
   ATP(4-) + 3-phosphonato-D-glycerate(3-) <-> ADP(3-) + 3-phosphonato-D-glyceroyl phosphate(4-)  (cytoplasm)
   Genes: PGK1 or PGK2

5. glyceraldehyde-3-phosphate dehydrogenase (GAPD), EC 1.2.1.12
   hydrogenphosphate + NAD(1-) + glyceraldehyde 3-phosphate(2-) <-> proton + NADH(2-) + 3-phosphonato-D-glyceroyl phosphate(4-)  (cytoplasm)
   Genes: GAPDHS or GAPDH
   Evidence: PMID 10714828
   Note: SMP. Same reaction as GAPDH, but localied to spermatids. NOTE: I think "glyceroyl" in this and many other reactions should be "glycerol". There are "glyceroyl" compounds, but I don't think that is what is intended here.

6. L-lactate dehydrogenase (LDH_L), EC 1.1.1.27
   NAD(1-) + (S)-lactate <-> proton + pyruvate + NADH(2-)  (cytoplasm)
   Genes: LDHAL6B or LDHAL6A or UEVLD or (LDHA and LDHB) or LDHA or LDHB or LDHC
   Evidence: PMID 11377399, 15240094, 2440048
   Note: Also see LDL_D

7. fructose-bisphosphate aldolase (FBA), EC 4.1.2.13
   keto-D-fructose 1,6-bisphosphate <-> glycerone phosphate(2-) + glyceraldehyde 3-phosphate(2-)  (cytoplasm)
   Genes: ALDOA or ALDOB or ALDOC
   Evidence: PMID 12626877, 6765112
   Note: 6765112 - fluorescence of presence in human brain

8. triose-phosphate isomerase (TPI), EC 5.3.1.1
   glycerone phosphate(2-) <-> glyceraldehyde 3-phosphate(2-)  (cytoplasm)
   Genes: TPI1
   Evidence: PMID 18456264, 18840520, 2579079, 999837
   Note: SMP. 18840520 - expression data; 18456264 - protein purification; 2579079 - genetic, homology; 999837 - biochemical

9. CTP:pyruvate O2-phosphotransferase EC:2.7.1.40 (r0153)
   proton + phosphoenolpyruvate + CDP(3-) -> pyruvate + CTP(4-)  (cytoplasm)
   Genes: PKLR
   Evidence: PMID 1009117, 7154942

10. dATP:pyruvate O2-phosphotransferase Purine metabolism EC:2.7.1.40 (r0413)
   proton + phosphoenolpyruvate + dGDP(2-) -> pyruvate + dGTP  (cytoplasm)
   Genes: PKLR
   Evidence: PMID 1009117, 7154942

11. pyruvate dehydrogenase (PDHm), EC 2.3.1.12
   coenzyme A(4-) + NAD(1-) + pyruvate -> carbon dioxide + NADH(2-) + acetyl-CoA(4-)  (mitochondrion)
   Genes: (PDHX and DLAT and DLD and PDHA1 and PDHB) or (PDHX and DLAT and DLD and PDHA2 and PDHB)
   Evidence: PMID 12372595, 16436377
   Note: 12372595 - expression; 16436377 - biochemical, tissue-specific

12. phosphoglycerate mutase (PGM), EC 5.4.2.1
   2-phosphonato-D-glycerate(3-) <-> 3-phosphonato-D-glycerate(3-)  (cytoplasm)
   Genes: BPGM or PGAM1 or PGAM2
   Evidence: PMID 254224, 28245076, 28245077

13. phosphoglucomutase (PGMT), EC 5.4.2.2
   alpha-D-glucose 1-phosphate(2-) <-> D-glucopyranose 6-phosphate(2-)  (cytoplasm)
   Genes: PGM1 or PGM2
   Evidence: PMID 4829444

Genes: ENO1, ENO3, ENO2, ALDOA, ALDOB, ALDOC, GAPDHS, GAPDH, LDHAL6B, LDHAL6A, UEVLD, LDHA, LDHB, LDHC, PDHX, DLAT, DLD, PDHA1, PDHB, PDHA2, PFKP, PFKL, PFKM, PGK1, PGK2, BPGM, PGAM1, PGAM2, PGM1, PGM2, PKM, PKLR, TPI1